Peptide metabolism in Escherichia coli O157 H str 493 89
Subsystem of AGORA2 Escherichia coli O157 H str 493 89, a genome-scale metabolic model of Escherichia coli O157 H str 493 89, version 2.01. It holds 18 reactions and 8 genes.

- L-alanyl-L-aspartate + H2O <-> L-alanine + L-aspartate in the cytosol. Hydrolysis of L-alanyl-L-aspartate (EC 3.4.11.23), encoded by KEQ_RS0104740 or KEQ_RS0113490 or KEQ_RS0117045 or KEQ_RS0109345 or KEQ_RS0110120 or KEQ_RS0120615 or KEQ_RS0104170 or (KEQ_RS0120615 or KEQ_RS0113290).
- L-alanyl-L-glutamine + H2O <-> L-alanine + L-glutamine in the cytosol. Hydrolysis of L-alanyl-L-glutamine (EC 3.4.11.23), encoded by KEQ_RS0104740 or KEQ_RS0113490 or KEQ_RS0117045 or KEQ_RS0109345 or KEQ_RS0110120 or KEQ_RS0120615 or KEQ_RS0104170 or (KEQ_RS0120615 or KEQ_RS0113290).
- L-alanyl-L-glutamate + H2O <-> L-alanine + L-glutamate in the cytosol. Hydrolysis of L-alanyl-L-glutamate (EC 3.4.11.23), encoded by KEQ_RS0104740 or KEQ_RS0113490 or KEQ_RS0117045 or KEQ_RS0109345 or KEQ_RS0110120 or KEQ_RS0120615 or KEQ_RS0104170 or (KEQ_RS0113290 or KEQ_RS0120615).
- L-alanylglycine + H2O <-> L-alanine + Glycine in the cytosol. Hydrolysis of L-alanylglycine (EC 3.4.11.23), encoded by KEQ_RS0104740 or KEQ_RS0113490 or KEQ_RS0117045 or KEQ_RS0109345 or KEQ_RS0110120 or KEQ_RS0120615 or KEQ_RS0104170 or (KEQ_RS0113290 or KEQ_RS0120615).
- L-alanyl-L-histidine + H2O <-> L-alanine + L-histidine in the cytosol. Hydrolysis of L-alanyl-L-histidine (EC 3.4.11.23), encoded by KEQ_RS0104740 or KEQ_RS0113490 or KEQ_RS0117045 or KEQ_RS0109345 or KEQ_RS0110120 or KEQ_RS0120615 or KEQ_RS0104170 or (KEQ_RS0120615 or KEQ_RS0113290).
- L-alanyl-L-leucine + H2O <-> L-alanine + L-leucine in the cytosol. Hydrolysis of L-alanyl-L-leucine (EC 3.4.11.23), encoded by KEQ_RS0104740 or KEQ_RS0113490 or KEQ_RS0117045 or KEQ_RS0109345 or KEQ_RS0110120 or KEQ_RS0120615 or KEQ_RS0104170 or (KEQ_RS0120615 or KEQ_RS0113290).
- L-alanyl-L-threonine + H2O <-> L-alanine + L-threonine in the cytosol. Hydrolysis of L-alanyl-L-threonine (EC 3.4.11.23), encoded by KEQ_RS0104740 or KEQ_RS0113490 or KEQ_RS0117045 or KEQ_RS0109345 or KEQ_RS0110120 or KEQ_RS0120615 or KEQ_RS0104170 or (KEQ_RS0113290 or KEQ_RS0120615).
- H2O + L-methionyl-L-alanine <-> L-alanine + L-methionine in the cytosol. Hydrolysis of L-methionyl-L-alanine (EC 3.4.11.23), encoded by KEQ_RS0104740 or KEQ_RS0113490 or KEQ_RS0117045 or KEQ_RS0109345 or KEQ_RS0110120 or KEQ_RS0120615 or KEQ_RS0104170 or (KEQ_RS0120615 or KEQ_RS0113290).
- Glycyl-L-methionine + H2O <-> Glycine + L-methionine in the cytosol. Hydrolysis of Glycyl-L-methionine (EC 3.4.11.23), encoded by KEQ_RS0104740 or KEQ_RS0113490 or KEQ_RS0117045 or KEQ_RS0109345 or KEQ_RS0110120 or KEQ_RS0120615 or KEQ_RS0104170 or (KEQ_RS0120615 or KEQ_RS0113290).
- Glycyl-L-asparagine + H2O <-> L-asparagine + Glycine in the cytosol. Hydrolysis of Glycyl-L-asparagine (EC 3.4.11.23), encoded by KEQ_RS0104740 or KEQ_RS0113490 or KEQ_RS0117045 or KEQ_RS0109345 or KEQ_RS0110120 or KEQ_RS0120615 or KEQ_RS0104170 or (KEQ_RS0120615 or KEQ_RS0113290).
- Glycyl-L-aspartate + H2O <-> L-aspartate + Glycine in the cytosol. Hydrolysis of Glycyl-L-aspartate (EC 3.4.11.23), encoded by KEQ_RS0104740 or KEQ_RS0113490 or KEQ_RS0117045 or KEQ_RS0109345 or KEQ_RS0110120 or KEQ_RS0120615 or KEQ_RS0104170 or (KEQ_RS0113290 or KEQ_RS0120615).
- Glycyl-L-glutamine + H2O <-> L-glutamine + Glycine in the cytosol. Hydrolysis of Glycyl-L-glutamine (EC 3.4.11.23), encoded by KEQ_RS0104740 or KEQ_RS0113490 or KEQ_RS0117045 or KEQ_RS0109345 or KEQ_RS0110120 or KEQ_RS0120615 or KEQ_RS0104170 or (KEQ_RS0113290 or KEQ_RS0120615).
- Glycyl-L-glutamate + H2O <-> L-glutamate + Glycine in the cytosol. Hydrolysis of Glycyl-L-glutamate (EC 3.4.11.23), encoded by KEQ_RS0104740 or KEQ_RS0113490 or KEQ_RS0117045 or KEQ_RS0109345 or KEQ_RS0110120 or KEQ_RS0120615 or KEQ_RS0104170 or (KEQ_RS0120615 or KEQ_RS0113290).
- Glycylleucine + H2O <-> Glycine + L-leucine in the cytosol. Hydrolysis of Glycylleucine (EC 3.4.11.2), encoded by KEQ_RS0104740 or KEQ_RS0113490 or KEQ_RS0117045 or KEQ_RS0109345 or KEQ_RS0110120 or KEQ_RS0120615 or KEQ_RS0104170 or (KEQ_RS0113290 or KEQ_RS0120615).
- Glycylphenylalanine + H2O <-> Glycine + L-phenylalanine in the cytosol. Hydrolysis of Glycylphenylalanine (EC 3.4.11.2), encoded by KEQ_RS0104740 or KEQ_RS0113490 or KEQ_RS0117045 or KEQ_RS0109345 or KEQ_RS0110120 or KEQ_RS0120615 or KEQ_RS0104170 or (KEQ_RS0113290 or KEQ_RS0120615).
- Glycylproline + H2O <-> Glycine + L-proline in the cytosol. Hydrolysis of Prolylglycine (EC 3.4.13.18), encoded by KEQ_RS0104740 or KEQ_RS0113490 or KEQ_RS0117045 or KEQ_RS0109345 or KEQ_RS0110120 or KEQ_RS0120615 or KEQ_RS0104170 or (KEQ_RS0120615 or KEQ_RS0113290).
- Glycyl-L-tyrosine + H2O <-> Glycine + L-tyrosine in the cytosol. Hydrolysis of Glycyl-L-tyrosine (EC 3.4.11.23), encoded by KEQ_RS0104740 or KEQ_RS0113490 or KEQ_RS0117045 or KEQ_RS0109345 or KEQ_RS0110120 or KEQ_RS0120615 or KEQ_RS0104170 or (KEQ_RS0113290 or KEQ_RS0120615).
- Gly-Cys + H2O -> L-cysteine + Glycine in the cytosol. Gly-Cys aminopeptidase, encoded by KEQ_RS0104740 or KEQ_RS0113490 or KEQ_RS0117045 or KEQ_RS0109345 or KEQ_RS0110120 or KEQ_RS0120615 or KEQ_RS0104170 or (KEQ_RS0120615 or KEQ_RS0113290).